De Novo Triacylglycerol Biosynthesis TG(16:1(9Z)/18:0/22:1(13Z)) (SMP0074263, PW075279)

Organism: Bos taurus
Category: Metabolic

Description:
A triglyceride (TG, triacylglycerol, TAG, or triacylglyceride) is an ester derived from glycerol and three fatty acids. Triglycerides are the main constituents of body fat in humans and other animals, as well as vegetable fat. They are also present in the blood to enable the bidirectional transference of adipose fat and blood glucose from the liver, and are a major component of human skin oils (Wikipedia). De novo biosynthesis of triglycerides is also known as the phosphatidic acid pathway, and it is mainly associated with the liver and adipose tissue. All membrane-localized enzymes are coloured dark green in the image. First, dihydroxyacetone phosphate (or glycerone phosphate) from glycolysis is used by the cytosolic enzyme glycerol-3-phosphate dehydrogenase [NAD(+)] to synthesize sn-glycerol 3-phosphate. Second, the mitochondrial outer membrane enzyme glycerol-3-phosphate acyltransferase esterifies an acyl-group to the sn-1 position of sn-glycerol 3-phosphate to form 1-acyl-sn-glycerol 3-phosphate (lysophosphatidic acid or LPA). The next three steps are localized to the endoplasmic reticulum membrane. The enzyme 1-acyl-sn-glycerol-3-phosphate acyltransferase converts LPA into phosphatidic acid (1,2-diacyl-sn-glycerol 3-phosphate) by esterifying an acyl-group to the sn-2 position of the glycerol backbone. Next, magnesium-dependent phosphatidate phosphatase catalyzes the conversion of phosphatidic acid into diacylglycerol. Last, the enzyme diacylglycerol O-acyltransferase synthesizes triacylglycerol from diacylglycerol and a fatty acyl-CoA.

Reactions:
1. NADH + Dihydroxyacetone phosphate + Hydrogen Ion => NAD + Glycerol 3-phosphate; enzyme: Glycerol-3-phosphate dehydrogenase [NAD(+)], cytoplasmic (GPD1)
2. Palmitoleyl-CoA + Glycerol 3-phosphate => Coenzyme A + LPA(16:1(9Z)/0:0); enzyme: Dihydroxyacetone phosphate acyltransferase (GNPAT)
3. Transport: LPA(16:1(9Z)/0:0) [Mitochondrial Outer Membrane] => LPA(16:1(9Z)/0:0) [Endoplasmic Reticulum Membrane]
4. Stearoyl-CoA + LPA(16:1(9Z)/0:0) => Coenzyme A + PA(16:1(9Z)/18:0); enzyme: 1-acyl-sn-glycerol-3-phosphate acyltransferase alpha (AGPAT1)
5. PA(16:1(9Z)/18:0) + Water => Phosphate + DG(16:1(9Z)/18:0/0:0); enzyme: Lipin 1 (LPIN1)
6. DG(16:1(9Z)/18:0/0:0) + Erucoyl-CoA => Coenzyme A + TG(16:1(9Z)/18:0/22:1(13Z)); enzyme: Diacylglycerol O-acyltransferase 1 (DGAT1)

Linked pathways:
Glycolysis via Dihydroxyacetone phosphate

Proteins:
Glycerol-3-phosphate dehydrogenase [NAD(+)], cytoplasmic (GPD1, Q5EA88); Dihydroxyacetone phosphate acyltransferase (GNPAT, A4IF87); Lipin 1 (LPIN1, E1BPE8); Diacylglycerol O-acyltransferase 1 (DGAT1, Q8MK44); 1-acyl-sn-glycerol-3-phosphate acyltransferase alpha (AGPAT1, Q95JH2)

Metabolites:
Coenzyme A; DG(16:1(9Z)/18:0/0:0); Dihydroxyacetone phosphate; Erucoyl-CoA; Glycerol 3-phosphate; Hydrogen Ion; LPA(16:1(9Z)/0:0); NAD; NADH; PA(16:1(9Z)/18:0); Palmitoleyl-CoA; Phosphate; Stearoyl-CoA; TG(16:1(9Z)/18:0/22:1(13Z)); Water